Nucleotide Metabolism in an organism or community that the file does not name
Subsystem of P1_F7 (Mvgnu/glyclact), a genome-scale metabolic model of an organism or community that the file does not name. It holds 13 reactions and 7 genes.
The model file names no subsystems; reactions are grouped by the subsystem or pathway that their identifiers have in BiGG, VMH, KEGG or MetaCyc, so a group may be only a fragment of its pathway.

1. Adenylate kinase (Inorganic triphosphate), EC 2.7.4.3
   AMP + Inorganic triphosphate <=> ADP + Diphosphate  (cytosol)
   Genes: GPOEDKCD_03646 or GPOEDKCD_03917

2. CMP deaminase, EC 3.5.4.12
   CMP + H2O + H+ => Ammonium + UMP  (cytosol)
   Genes: GPOEDKCD_00207

3. CTP synthase  NH3, EC 6.3.4.2
   ATP + Ammonium + UTP => ADP + CTP + 2 H+ + Phosphate  (cytosol)
   Genes: GPOEDKCD_01419

4. 5-Methylcytosine aminohydrolase, EC 3.5.4.1
   5-Methylcytosine + H2O + H+ => Ammonium + Thymine  (cytosol)
   Genes: GPOEDKCD_04102

5. NAD kinase dTTP
   DTTP + Nicotinamide adenine dinucleotide <=> DTDP + Nicotinamide adenine dinucleotide phosphate + H+  (cytosol)
   Genes: GPOEDKCD_00531

6. Nucleoside triphosphate pyrophosphorylase (ditp)
   DITP(4-) + H2O => DIMP C10H12N4O7P + Diphosphate + H+  (cytosol)
   Genes: GPOEDKCD_00434

7. Nucleoside triphosphate pyrophosphorylase (xtp)
   H2O + XTP => Diphosphate + Xanthosine 5'-phosphate + H+  (cytosol)
   Genes: GPOEDKCD_00434

8. Nucleoside triphosphate pyrophosphorylase (dgtp)
   DGTP + H2O => DGMP + Diphosphate + H+  (cytosol)
   Genes: GPOEDKCD_00434

9. Nucleoside triphosphate pyrophosphorylase (gtp)
   GTP + H2O => GMP + Diphosphate + H+  (cytosol)
   Genes: GPOEDKCD_00434

10. Nucleoside triphosphate pyrophosphorylase (utp)
   H2O + UTP => Diphosphate + UMP + H+  (cytosol)
   Genes: GPOEDKCD_00434

11. Nucleoside triphosphate pyrophosphorylase (itp)
   H2O + ITP => IMP + Diphosphate + H+  (cytosol)
   Genes: GPOEDKCD_00434

12. Purine-nucleoside phosphorylase (Deoxyguanosine)
   Deoxyguanosine + Phosphate <=> 2-Deoxy-D-ribose 1-phosphate + Guanine  (cytosol)

13. Purine-nucleoside phosphorylase (Deoxyinosine)
   Deoxyinosine + Phosphate <=> 2-Deoxy-D-ribose 1-phosphate + Hypoxanthine  (cytosol)